Reactions with no subsystem in an organism or community that the file does not name (part 161 of 453)
Subsystem of ATLASmodel_new (apachecolab/GEM-Generation-Pipeline), a genome-scale metabolic model of an organism or community that the file does not name. It holds 133845 reactions.

38964. R38417
   Dihydrolipoylprotein + D-Homo-17a-oxa-5alpha-androstan-3beta-ol acetate <=> D-Homo-17a-oxa-5alpha-androstan-3beta-ol + [Dihydrolipoyllysine-residue acetyltransferase] S-acetyldihydrolipoyllysine

38965. R37331
   2-Methylcholine + D-Homo-17a-oxa-5alpha-androstan-3beta-ol acetate <=> Methacholine + D-Homo-17a-oxa-5alpha-androstan-3beta-ol

38966. R37470
   Glycyrrhetinate + D-Homo-17a-oxa-5alpha-androstan-3beta-ol acetate <=> D-Homo-17a-oxa-5alpha-androstan-3beta-ol + Acetoxolone

38967. R37586
   Methylazoxymethanol + D-Homo-17a-oxa-5alpha-androstan-3beta-ol acetate <=> D-Homo-17a-oxa-5alpha-androstan-3beta-ol + Methylazoxymethanol acetate

38968. R37977
   4-Coumaryl alcohol + D-Homo-17a-oxa-5alpha-androstan-3beta-ol acetate <=> D-Homo-17a-oxa-5alpha-androstan-3beta-ol + Coumaryl acetate

38969. R37985
   N-(Acetyloxy)benzenamine + D-Homo-17a-oxa-5alpha-androstan-3beta-ol <=> Hydroxylaminobenzene + D-Homo-17a-oxa-5alpha-androstan-3beta-ol acetate

38970. R38262
   1-Alkyl-sn-glycerol + D-Homo-17a-oxa-5alpha-androstan-3beta-ol acetate <=> 1-Alkyl-2-acetyl-sn-glycerol + D-Homo-17a-oxa-5alpha-androstan-3beta-ol

38971. R38537
   4-Methylumbelliferone + D-Homo-17a-oxa-5alpha-androstan-3beta-ol acetate <=> 4-Methylumbelliferyl acetate + D-Homo-17a-oxa-5alpha-androstan-3beta-ol

38972. R38742
   11-Deoxycorticosterone + D-Homo-17a-oxa-5alpha-androstan-3beta-ol acetate <=> Deoxycorticosterone acetate + D-Homo-17a-oxa-5alpha-androstan-3beta-ol

38973. R38743
   11-Deoxycorticosterone + (Z)-3-Hexen-1-ol acetate <=> 3-Hexenol + Deoxycorticosterone acetate

38974. R126547
   H2O + Deoxycorticosterone acetate <=> Acetate + 11-Deoxycorticosterone

38975. R38735
   11-Deoxycorticosterone + Prednisolone sodium succinate <=> Prednisolone + 21-Hydroxypregn-4-ene-3,20-dione hydrogen succinate

38976. R126580
   H2O + 21-Hydroxypregn-4-ene-3,20-dione hydrogen succinate <=> Succinate + 11-Deoxycorticosterone

38977. R131116
   H2O + 21-Fluoroprogesterone <=> Fluoride + 11-Deoxycorticosterone

38978. R133396
   20-Hydroxy-3-oxopregn-4-en-21-al <=> 11-Deoxycorticosterone

38979. R22260
   2 H+ + 5-Fluorodeoxyuridine <=> Deoxyuridine + Fluoride

38980. R45903
   Uracil + D-Ribose 1-diphosphate <=> Diphosphate + Deoxyuridine

38981. R62388
   ATP + Deoxyuridine <=> AMP + dUDP

38982. R20461
   Oxygen + 2 H+ + dUDP <=> H2O + UDP

38983. R60425
   Phosphoenolpyruvate + dUDP <=> Pyruvate + dUTP

38984. R40580
   Pyruvate + S-Acetylthioethanolamine <=> CO2 + Diacetyl + Cysteamine

38985. R36563
   Cysteamine + Versiconal hemiacetal acetate <=> S-Acetylthioethanolamine + Versiconal

38986. R35299
   Pantetheine 4'-phosphate + Versiconal hemiacetal acetate <=> S-Acetylphosphopantetheine + Versiconal

38987. R35597
   2-Acetyl-1-alkyl-sn-glycero-3-phosphate + Versiconal <=> 1-Alkyl-sn-glycero-3-phosphate + Versiconal hemiacetal acetate

38988. R35755
   Borneol + Versiconal hemiacetal acetate <=> (1S,2R,4S)-(-)-Bornyl acetate + Versiconal

38989. R36056
   Geraniol + Versiconal hemiacetal acetate <=> Geranyl acetate + Versiconal

38990. R36225
   Morphine + Versiconal hemiacetal acetate <=> 6-Acetylmorphine + Versiconal

38991. R36226
   Morphine + Versiconal hemiacetal acetate <=> 3-Acetylmorphine + Versiconal

38992. R36433
   Taxifolin + Versiconal hemiacetal acetate <=> Taxifolin 3-O-acetate + Versiconal

38993. R36686
   Resorcinol + Versiconal hemiacetal acetate <=> Resorcinol monoacetate + Versiconal

38994. R36801
   Acetic ester + Versiconal <=> Alcohol + Versiconal hemiacetal acetate

38995. R37248
   2-Methylcholine + Versiconal hemiacetal acetate <=> Methacholine + Versiconal

38996. R37904
   4-Coumaryl alcohol + Versiconal hemiacetal acetate <=> Coumaryl acetate + Versiconal

38997. R37888
   4-Coumaryl alcohol + Acetylshikonin <=> Alkannin + Coumaryl acetate

38998. R37898
   4-Coumaryl alcohol + Fusarenone X <=> Nivalenol + Coumaryl acetate

38999. R37899
   4-Coumaryl alcohol + Cerberin <=> Neriifolin + Coumaryl acetate

39000. R37901
   4-Coumaryl alcohol + N-Acetoxy-IQ <=> N-Hydroxy-IQ + Coumaryl acetate

39001. R38169
   1-Alkyl-sn-glycerol + N-Acetoxy-IQ <=> 1-Alkyl-2-acetyl-sn-glycerol + N-Hydroxy-IQ

39002. R38464
   4-Methylumbelliferone + N-Acetoxy-IQ <=> 4-Methylumbelliferyl acetate + N-Hydroxy-IQ

39003. R38605
   Deacetylcephalosporin C + N-Acetoxy-IQ <=> Cephalosporin C + N-Hydroxy-IQ

39004. R39274
   1-Alkyl-sn-glycero-3-phosphate + N-Acetoxy-IQ <=> 2-Acetyl-1-alkyl-sn-glycero-3-phosphate + N-Hydroxy-IQ

39005. R35586
   2-Acetyl-1-alkyl-sn-glycero-3-phosphate + beta-Terpineol <=> 1-Alkyl-sn-glycero-3-phosphate + beta-Terpinyl acetate

39006. R35373
   Pantetheine 4'-phosphate + beta-Terpinyl acetate <=> S-Acetylphosphopantetheine + beta-Terpineol

39007. R35831
   Borneol + beta-Terpinyl acetate <=> (1S,2R,4S)-(-)-Bornyl acetate + beta-Terpineol

39008. R35999
   4-Cresol + beta-Terpinyl acetate <=> Tolylacetate + beta-Terpineol

39009. R36126
   Geraniol + beta-Terpinyl acetate <=> Geranyl acetate + beta-Terpineol

39010. R36361
   Morphine + beta-Terpinyl acetate <=> 6-Acetylmorphine + beta-Terpineol

39011. R36362
   Morphine + beta-Terpinyl acetate <=> 3-Acetylmorphine + beta-Terpineol

39012. R36500
   Taxifolin + beta-Terpinyl acetate <=> Taxifolin 3-O-acetate + beta-Terpineol

39013. R36629
   Cysteamine + beta-Terpinyl acetate <=> S-Acetylthioethanolamine + beta-Terpineol

39014. R36751
   Resorcinol + beta-Terpinyl acetate <=> Resorcinol monoacetate + beta-Terpineol

39015. R36790
   Acetic ester + beta-Terpineol <=> Alcohol + beta-Terpinyl acetate

39016. R37318
   2-Methylcholine + beta-Terpinyl acetate <=> Methacholine + beta-Terpineol

39017. R37458
   Glycyrrhetinate + beta-Terpinyl acetate <=> beta-Terpineol + Acetoxolone

39018. R37574
   Methylazoxymethanol + beta-Terpinyl acetate <=> beta-Terpineol + Methylazoxymethanol acetate

39019. R37965
   4-Coumaryl alcohol + beta-Terpinyl acetate <=> beta-Terpineol + Coumaryl acetate

39020. R37997
   N-(Acetyloxy)benzenamine + beta-Terpineol <=> Hydroxylaminobenzene + beta-Terpinyl acetate

39021. R38250
   1-Alkyl-sn-glycerol + beta-Terpinyl acetate <=> 1-Alkyl-2-acetyl-sn-glycerol + beta-Terpineol

39022. R38525
   4-Methylumbelliferone + beta-Terpinyl acetate <=> 4-Methylumbelliferyl acetate + beta-Terpineol

39023. R38844
   O-Acetylneuraminic acid + beta-Terpineol <=> Neuraminic acid + beta-Terpinyl acetate

39024. R38944
   N-Acetoxy-4-aminobiphenyl + beta-Terpineol <=> N-Hydroxy-4-aminobiphenyl + beta-Terpinyl acetate

39025. R39165
   Acetyl-[acyl-carrier protein] + beta-Terpineol <=> Thiol + beta-Terpinyl acetate

39026. R39372
   3,7-Dimethylocta-1,6-dien-3-ol + beta-Terpinyl acetate <=> Linalyl acetate + beta-Terpineol

39027. R39528
   1-Organyl-2-lyso-sn-glycero-3-phosphocholine + beta-Terpinyl acetate <=> 2-Acetyl-1-alkyl-sn-glycero-3-phosphocholine + beta-Terpineol

39028. R39727
   alpha-2,8-Linked polymer of sialic acid + beta-Terpinyl acetate <=> Polysialic acid acetylated at O-7 + beta-Terpineol

39029. R39728
   alpha-2,8-Linked polymer of sialic acid + beta-Terpinyl acetate <=> Polysialic acid acetylated at O-9 + beta-Terpineol

39030. R39778
   5-(4-Acetoxybut-1-ynyl)-2,2'-bithiophene + beta-Terpineol <=> 5-(4-Hydroxybut-1-ynyl)-2,2'-bithiophene + beta-Terpinyl acetate

39031. R39899
   5-(3,4-Diacetoxybut-1-ynyl)-2,2'-bithiophene + beta-Terpineol <=> 5-(3-Hydroxy-4-acetoxybut-1-ynyl)-2,2'-bithiophene + beta-Terpinyl acetate

39032. R40115
   Norethindrone + beta-Terpinyl acetate <=> Norethindrone acetate + beta-Terpineol

39033. R40218
   1-Organyl-2-lyso-sn-glycero-3-phospholipid + beta-Terpinyl acetate <=> 1-Radyl-2-acetyl-sn-glycero-3-phospholipid + beta-Terpineol

39034. R40314
   Salutaridinol + beta-Terpinyl acetate <=> 7-O-Acetylsalutaridinol + beta-Terpineol

39035. R40426
   AMP + beta-Terpinyl acetate <=> Acetyl adenylate + beta-Terpineol

39036. R127134
   H2O + beta-Terpinyl acetate <=> Acetate + beta-Terpineol

39037. R132848
   beta-Terpineol <=> H2O + (-)-Limonene

39038. R20397
   Oxygen + 2 H+ + (-)-Limonene <=> H2O + (-)-trans-Carveol

39039. R21934
   NADH|DPNH|Reducednicotinamide adenine dinucleotide| + H+ + (-)-trans-Carveol <=> H2O + NAD+|NAD|Nicotinamideadenine dinucleotide|DPN|Diphosphopyridinenucleotide|Nadide| + (-)-Limonene

39040. R21500
   NADH|DPNH|Reducednicotinamide adenine dinucleotide| + Oxygen + H+ + Dihydrourocanate <=> 2 H2O + NAD+|NAD|Nicotinamideadenine dinucleotide|DPN|Diphosphopyridinenucleotide|Nadide| + Urocanate

39041. R21504
   NADH|DPNH|Reducednicotinamide adenine dinucleotide| + Oxygen + H+ + 23,24-Dihydrocucurbitacin B <=> 2 H2O + NAD+|NAD|Nicotinamideadenine dinucleotide|DPN|Diphosphopyridinenucleotide|Nadide| + Cucurbitacin B

39042. R21505
   NADH|DPNH|Reducednicotinamide adenine dinucleotide| + Oxygen + H+ + 3-(Methylthio)propanoyl-CoA <=> 2 H2O + NAD+|NAD|Nicotinamideadenine dinucleotide|DPN|Diphosphopyridinenucleotide|Nadide| + 3-(Methylthio)acryloyl-CoA

39043. R21507
   NADH|DPNH|Reducednicotinamide adenine dinucleotide| + Oxygen + H+ + beta-Alanine <=> 2 H2O + NAD+|NAD|Nicotinamideadenine dinucleotide|DPN|Diphosphopyridinenucleotide|Nadide| + Aminoacrylate

39044. R18875
   2 NADPH + Oxygen + H+ + (Z)-3-Peroxyaminoacrylate <=> H2O + 2 NADP+|NADP|Nicotinamideadenine dinucleotide phosphate|beta-Nicotinamideadenine dinucleotide phosphate|TPN|Triphosphopyridinenucleotide| + Hydrogen peroxide|H2O2|Oxydol| + Aminoacrylate

39045. R10448
   Hydrogen peroxide|H2O2|Oxydol| + 3-Hydroxyethylbacteriochlorophyllide a <=> 2 H2O + Bacteriochlorophyllide a

39046. R47284
   Phytyl diphosphate + Bacteriochlorophyllide a <=> Diphosphate + Bacteriochlorophyll a

39047. R127110
   H2O + Bacteriochlorophyll a <=> Phytol + Bacteriochlorophyllide a

39048. R64349
   UDP + Phytol <=> Uridine + Phytyl diphosphate

39049. R60083
   ATP + Uridine <=> ADP + 3'-UMP

39050. R62488
   ATP + 3'-UMP <=> Uridine + Adenosine tetraphosphate

39051. R60596
   ADP + 2-Hydroxy-dATP <=> Adenosine tetraphosphate + 2-Hydroxy-dAMP

39052. R60469
   ATP + 2-Hydroxy-dAMP <=> AMP + 2-Hydroxy-dATP

39053. R62156
   Inosine 5'-tetraphosphate + 2-Hydroxy-dAMP <=> IDP + 2-Hydroxy-dATP

39054. R60935
   CTP + IMP <=> IDP + CDP

39055. R60985
   Thiamin diphosphate + ITP <=> IDP + Thiamin triphosphate

39056. R61006
   UTP + IMP <=> UDP + IDP

39057. R61034
   IDP + 6-Mercaptopurine ribonucleoside triphosphate <=> ITP + 6-Mercaptopurine ribonucleoside 5'-diphosphate

39058. R60665
   ATP + 6-Mercaptopurine ribonucleoside triphosphate <=> Adenosine tetraphosphate + 6-Mercaptopurine ribonucleoside 5'-diphosphate

39059. R60697
   Diphosphate + 6-Mercaptopurine ribonucleoside triphosphate <=> Polyphosphate + 6-Mercaptopurine ribonucleoside 5'-diphosphate

39060. R60731
   UDP + 6-Mercaptopurine ribonucleoside triphosphate <=> UTP + 6-Mercaptopurine ribonucleoside 5'-diphosphate

39061. R60756
   AMP + 6-Mercaptopurine ribonucleoside triphosphate <=> ADP + 6-Mercaptopurine ribonucleoside 5'-diphosphate

39062. R60786
   GDP + 6-Mercaptopurine ribonucleoside triphosphate <=> GTP + 6-Mercaptopurine ribonucleoside 5'-diphosphate

39063. R60846
   GTP + 6-Thioinosine-5'-monophosphate <=> GDP + 6-Mercaptopurine ribonucleoside 5'-diphosphate

39064. R60881
   CMP + 6-Mercaptopurine ribonucleoside triphosphate <=> CDP + 6-Mercaptopurine ribonucleoside 5'-diphosphate

39065. R44043
   CDP + Phlorizin <=> CDP-glucose + Phloretin

39066. R44044
   CDP + Stachyose <=> Raffinose + CDP-glucose

39067. R42412
   UDP-glucose + Sucrose <=> UDP + Raffinose

39068. R42460
   UDP-glucose + Raffinose <=> UDP + Isolychnose

39069. R42599
   UDP-glucose + Melezitose <=> UDP + Isolychnose

39070. R42908
   Raffinose + ADP-glucose <=> ADP + Isolychnose

39071. R42909
   ADP + Isolychnose <=> ADP-glucose + Melezitose

39072. R42746
   ADP-glucose + Huzhongoside B <=> ADP + Clematichinenoside C

39073. R42347
   UDP-glucose + Huzhongoside B <=> UDP + Clematichinenoside C

39074. R43466
   GDP-mannose + Huzhongoside B <=> GDP + Clematichinenoside C

39075. R44374
   dTDP-glucose + Huzhongoside B <=> dTDP + Clematichinenoside C

39076. R45522
   alpha-D-Galactosyl-diphosphoundecaprenol + Huzhongoside B <=> di-trans,poly-cis-Undecaprenyl diphosphate + Clematichinenoside C

39077. R46833
   Polyprenylphosphate-glucose + Huzhongoside B <=> Polyprenyl phosphate + Clematichinenoside C

39078. R46941
   beta-D-Mannosylphosphodecaprenol + Huzhongoside B <=> Decaprenol phosphate + Clematichinenoside C

39079. R47054
   beta-D-Glucosyl-1-phosphoundecaprenol + Huzhongoside B <=> all-trans-Undecaprenyl phosphate + Clematichinenoside C

39080. R47143
   6-(D-Glucose-1-phospho)-D-mannosylglycoprotein + Huzhongoside B <=> 6-Phospho-beta-D-galactoside + Clematichinenoside C

39081. R65186
   D-Glucose + Clematichinenoside C <=> Isomaltose + Huzhongoside B

39082. R69902
   Sucrose + Clematichinenoside C <=> 6F-alpha-D-Galactosylsucrose + Huzhongoside B

39083. R69903
   Sucrose + Clematichinenoside C <=> Raffinose + Huzhongoside B

39084. R70995
   sn-Glycerol 3-phosphate + Clematichinenoside C <=> alpha-D-Galactosyl-(1,1')-sn-glycerol 3-phosphate + Huzhongoside B

39085. R71225
   D-Fructose + Clematichinenoside C <=> Palatinose + Huzhongoside B

39086. R74232
   Glycerol + Clematichinenoside C <=> 3-beta-D-Galactosyl-sn-glycerol + Huzhongoside B

39087. R76629
   Diacylglycerol + Clematichinenoside C <=> 1,2-Diacyl-3-beta-D-galactosyl-sn-glycerol + Huzhongoside B

39088. R78401
   Cellobiose + Clematichinenoside C <=> Galactomannan + Huzhongoside B

39089. R78402
   Cellobiose + Clematichinenoside C <=> Panose + Huzhongoside B

39090. R79202
   N-Acylsphingosine + Clematichinenoside C <=> beta-D-Glucosyl-(1<->1)-ceramide + Huzhongoside B

39091. R63430
   Orthophosphate + beta-D-Glucosyl-(1<->1)-ceramide <=> D-Glucose + Ceramide 1-phosphate

39092. R62592
   ATP + Ceramide 1-phosphate <=> N-Acylsphingosine + Adenosine tetraphosphate

39093. R62842
   NADPH + N-Acylsphingosine <=> NADH|DPNH|Reducednicotinamide adenine dinucleotide| + Ceramide 1-phosphate

39094. R63090
   NADP+|NADP|Nicotinamideadenine dinucleotide phosphate|beta-Nicotinamideadenine dinucleotide phosphate|TPN|Triphosphopyridinenucleotide| + N-Acylsphingosine <=> NAD+|NAD|Nicotinamideadenine dinucleotide|DPN|Diphosphopyridinenucleotide|Nadide| + Ceramide 1-phosphate

39095. R63455
   Orthophosphate + beta-D-Galactosyl-(1->4)-beta-D-glucosyl-(1<->1)-ceramide <=> Cellobiose + Ceramide 1-phosphate

39096. R44459
   dTDP + Polysaccharide <=> Cellobiose + dTDP-glucose

39097. R44467
   dTDP + Panose <=> Cellobiose + dTDP-glucose

39098. R44478
   dTDP + Galactomannan <=> Cellobiose + dTDP-glucose

39099. R44620
   Cellobiose + dTDP-glucose <=> dTDP + 1-alpha-D-{(1,4)-alpha-D-Glucosyl}(n-1)-alpha-D-glucopyranoside

39100. R44295
   dTDP-6-deoxy-beta-L-talose + 4-Ketomyxol <=> dTDP + (3S,2'S)-4-Ketomyxol 2'-alpha-L-fucoside

39101. R43151
   UDP-L-rhamnose + 4-Ketomyxol <=> UDP + (3S,2'S)-4-Ketomyxol 2'-alpha-L-fucoside

39102. R43387
   GDP-L-fucose + 4-Ketomyxol <=> GDP + (3S,2'S)-4-Ketomyxol 2'-alpha-L-fucoside

39103. R46733
   Orthophosphate + (3S,2'S)-4-Ketomyxol 2'-alpha-L-fucoside <=> L-Fucose 1-phosphate + 4-Ketomyxol

39104. R128512
   H2O + (3S,2'S)-4-Ketomyxol 2'-alpha-L-fucoside <=> L-Rhamnose + 4-Ketomyxol

39105. R17998
   2 NADPH + Oxygen + H+ + Myricitrin <=> H2O + 2 NADP+|NADP|Nicotinamideadenine dinucleotide phosphate|beta-Nicotinamideadenine dinucleotide phosphate|TPN|Triphosphopyridinenucleotide| + L-Rhamnose + Myricetin

39106. R18034
   2 NADPH + Oxygen + H+ + Frangulin A <=> H2O + 2 NADP+|NADP|Nicotinamideadenine dinucleotide phosphate|beta-Nicotinamideadenine dinucleotide phosphate|TPN|Triphosphopyridinenucleotide| + L-Rhamnose + Emodin

39107. R18083
   2 NADPH + Oxygen + H+ + Glycoperine <=> H2O + 2 NADP+|NADP|Nicotinamideadenine dinucleotide phosphate|beta-Nicotinamideadenine dinucleotide phosphate|TPN|Triphosphopyridinenucleotide| + L-Rhamnose + Haplopine

39108. R18631
   2 NADPH + Oxygen + H+ + Glucofrangulin A <=> H2O + 2 NADP+|NADP|Nicotinamideadenine dinucleotide phosphate|beta-Nicotinamideadenine dinucleotide phosphate|TPN|Triphosphopyridinenucleotide| + L-Rhamnose + Emodin 8-glucoside

39109. R20540
   Oxygen + 2 H+ + 3,6-Dideoxy-L-galactose <=> H2O + L-Rhamnose

39110. R44406
   L-Rhamnose + dTDP-glucose <=> dTDP + beta-D-Galactosyl-(1->4)-L-rhamnose

39111. R45550
   L-Rhamnose + alpha-D-Galactosyl-diphosphoundecaprenol <=> di-trans,poly-cis-Undecaprenyl diphosphate + beta-D-Galactosyl-(1->4)-L-rhamnose

39112. R46397
   L-Rhamnose + Polyprenylphosphate-glucose <=> Polyprenyl phosphate + beta-D-Galactosyl-(1->4)-L-rhamnose

39113. R46399
   L-Rhamnose + beta-D-Mannosylphosphodecaprenol <=> Decaprenol phosphate + beta-D-Galactosyl-(1->4)-L-rhamnose

39114. R46401
   L-Rhamnose + beta-D-Glucosyl-1-phosphoundecaprenol <=> all-trans-Undecaprenyl phosphate + beta-D-Galactosyl-(1->4)-L-rhamnose

39115. R46403
   L-Rhamnose + 6-(D-Glucose-1-phospho)-D-mannosylglycoprotein <=> 6-Phospho-beta-D-galactoside + beta-D-Galactosyl-(1->4)-L-rhamnose

39116. R46900
   Orthophosphate + beta-D-Glc-(1->4)-alpha-L-Rha-(1->3)-beta-D-Glc <=> alpha-D-Glucose 3-phosphate + beta-D-Galactosyl-(1->4)-L-rhamnose

39117. R65213
   D-Glucose + beta-D-Galactosyl-(1->4)-L-rhamnose <=> Isomaltose + L-Rhamnose

39118. R21720
   NADH|DPNH|Reducednicotinamide adenine dinucleotide| + H+ + Isomaltose <=> H2O + NAD+|NAD|Nicotinamideadenine dinucleotide|DPN|Diphosphopyridinenucleotide|Nadide| + Robinobiose

39119. R21514
   NADH|DPNH|Reducednicotinamide adenine dinucleotide| + Oxygen + H+ + 2-Oxoadipate <=> 2 H2O + NAD+|NAD|Nicotinamideadenine dinucleotide|DPN|Diphosphopyridinenucleotide|Nadide| + gamma-Oxalocrotonate

39120. R11136
   Oxygen + 1,2,3-Trihydroxybenzene <=> gamma-Oxalocrotonate

39121. R19477
   2 NADPH + Oxygen + H+ + (1E)-4-Oxobut-1-ene-1,2,4-tricarboxylate <=> H2O + 2 NADP+|NADP|Nicotinamideadenine dinucleotide phosphate|beta-Nicotinamideadenine dinucleotide phosphate|TPN|Triphosphopyridinenucleotide| + HCO3-|Bicarbonate|Hydrogencarbonate|Acidcarbonate| + gamma-Oxalocrotonate

39122. R131599
   (1E)-4-Oxobut-1-ene-1,2,4-tricarboxylate <=> CO2 + gamma-Oxalocrotonate

39123. R132679
   5-Dehydro-4-deoxy-D-glucarate <=> Hydrogen peroxide|H2O2|Oxydol| + gamma-Oxalocrotonate

39124. R137406
   H2O + gamma-Oxalocrotonate <=> Pyruvate + 3-Hydroxypropenoate

39125. R40581
   Pyruvate + S-Acetylphosphopantetheine <=> CO2 + Diacetyl + Pantetheine 4'-phosphate

39126. R35300
   Pantetheine 4'-phosphate + Versiconol acetate <=> S-Acetylphosphopantetheine + Versiconol

39127. R35598
   2-Acetyl-1-alkyl-sn-glycero-3-phosphate + Versiconol <=> 1-Alkyl-sn-glycero-3-phosphate + Versiconol acetate

39128. R35756
   Borneol + Versiconol acetate <=> (1S,2R,4S)-(-)-Bornyl acetate + Versiconol

39129. R36057
   Geraniol + Versiconol acetate <=> Geranyl acetate + Versiconol

39130. R36227
   Morphine + Versiconol acetate <=> 6-Acetylmorphine + Versiconol

39131. R36228
   Morphine + Versiconol acetate <=> 3-Acetylmorphine + Versiconol

39132. R36434
   Taxifolin + Versiconol acetate <=> Taxifolin 3-O-acetate + Versiconol

39133. R36564
   Cysteamine + Versiconol acetate <=> S-Acetylthioethanolamine + Versiconol

39134. R36687
   Resorcinol + Versiconol acetate <=> Resorcinol monoacetate + Versiconol

39135. R36802
   Acetic ester + Versiconol <=> Alcohol + Versiconol acetate

39136. R37249
   2-Methylcholine + Versiconol acetate <=> Methacholine + Versiconol

39137. R37905
   4-Coumaryl alcohol + Versiconol acetate <=> Coumaryl acetate + Versiconol

39138. R37902
   4-Coumaryl alcohol + N-Acetoxy-MeIQx <=> N-Hydroxy-MeIQx + Coumaryl acetate

39139. R38170
   1-Alkyl-sn-glycerol + N-Acetoxy-MeIQx <=> 1-Alkyl-2-acetyl-sn-glycerol + N-Hydroxy-MeIQx

39140. R38465
   4-Methylumbelliferone + N-Acetoxy-MeIQx <=> 4-Methylumbelliferyl acetate + N-Hydroxy-MeIQx

39141. R38606
   Deacetylcephalosporin C + N-Acetoxy-MeIQx <=> Cephalosporin C + N-Hydroxy-MeIQx

39142. R39275
   1-Alkyl-sn-glycero-3-phosphate + N-Acetoxy-MeIQx <=> 2-Acetyl-1-alkyl-sn-glycero-3-phosphate + N-Hydroxy-MeIQx

39143. R35587
   2-Acetyl-1-alkyl-sn-glycero-3-phosphate + gamma-Terpineol <=> 1-Alkyl-sn-glycero-3-phosphate + gamma-Terpinyl acetate

39144. R35374
   Pantetheine 4'-phosphate + gamma-Terpinyl acetate <=> S-Acetylphosphopantetheine + gamma-Terpineol

39145. R35832
   Borneol + gamma-Terpinyl acetate <=> (1S,2R,4S)-(-)-Bornyl acetate + gamma-Terpineol

39146. R36000
   4-Cresol + gamma-Terpinyl acetate <=> Tolylacetate + gamma-Terpineol

39147. R36127
   Geraniol + gamma-Terpinyl acetate <=> Geranyl acetate + gamma-Terpineol

39148. R36363
   Morphine + gamma-Terpinyl acetate <=> 6-Acetylmorphine + gamma-Terpineol

39149. R36364
   Morphine + gamma-Terpinyl acetate <=> 3-Acetylmorphine + gamma-Terpineol

39150. R36501
   Taxifolin + gamma-Terpinyl acetate <=> Taxifolin 3-O-acetate + gamma-Terpineol

39151. R36630
   Cysteamine + gamma-Terpinyl acetate <=> S-Acetylthioethanolamine + gamma-Terpineol

39152. R36752
   Resorcinol + gamma-Terpinyl acetate <=> Resorcinol monoacetate + gamma-Terpineol

39153. R36791
   Acetic ester + gamma-Terpineol <=> Alcohol + gamma-Terpinyl acetate

39154. R37319
   2-Methylcholine + gamma-Terpinyl acetate <=> Methacholine + gamma-Terpineol

39155. R37459
   Glycyrrhetinate + gamma-Terpinyl acetate <=> gamma-Terpineol + Acetoxolone

39156. R37575
   Methylazoxymethanol + gamma-Terpinyl acetate <=> gamma-Terpineol + Methylazoxymethanol acetate

39157. R37966
   4-Coumaryl alcohol + gamma-Terpinyl acetate <=> gamma-Terpineol + Coumaryl acetate

39158. R37998
   N-(Acetyloxy)benzenamine + gamma-Terpineol <=> Hydroxylaminobenzene + gamma-Terpinyl acetate

39159. R38251
   1-Alkyl-sn-glycerol + gamma-Terpinyl acetate <=> 1-Alkyl-2-acetyl-sn-glycerol + gamma-Terpineol

39160. R38526
   4-Methylumbelliferone + gamma-Terpinyl acetate <=> 4-Methylumbelliferyl acetate + gamma-Terpineol

39161. R38845
   O-Acetylneuraminic acid + gamma-Terpineol <=> Neuraminic acid + gamma-Terpinyl acetate

39162. R38945
   N-Acetoxy-4-aminobiphenyl + gamma-Terpineol <=> N-Hydroxy-4-aminobiphenyl + gamma-Terpinyl acetate

39163. R39166
   Acetyl-[acyl-carrier protein] + gamma-Terpineol <=> Thiol + gamma-Terpinyl acetate

39164. R39373
   3,7-Dimethylocta-1,6-dien-3-ol + gamma-Terpinyl acetate <=> Linalyl acetate + gamma-Terpineol

39165. R39529
   1-Organyl-2-lyso-sn-glycero-3-phosphocholine + gamma-Terpinyl acetate <=> 2-Acetyl-1-alkyl-sn-glycero-3-phosphocholine + gamma-Terpineol

39166. R39729
   alpha-2,8-Linked polymer of sialic acid + gamma-Terpinyl acetate <=> Polysialic acid acetylated at O-7 + gamma-Terpineol

39167. R39730
   alpha-2,8-Linked polymer of sialic acid + gamma-Terpinyl acetate <=> Polysialic acid acetylated at O-9 + gamma-Terpineol

39168. R39779
   5-(4-Acetoxybut-1-ynyl)-2,2'-bithiophene + gamma-Terpineol <=> 5-(4-Hydroxybut-1-ynyl)-2,2'-bithiophene + gamma-Terpinyl acetate

39169. R39900
   5-(3,4-Diacetoxybut-1-ynyl)-2,2'-bithiophene + gamma-Terpineol <=> 5-(3-Hydroxy-4-acetoxybut-1-ynyl)-2,2'-bithiophene + gamma-Terpinyl acetate

39170. R40116
   Norethindrone + gamma-Terpinyl acetate <=> Norethindrone acetate + gamma-Terpineol

39171. R40219
   1-Organyl-2-lyso-sn-glycero-3-phospholipid + gamma-Terpinyl acetate <=> 1-Radyl-2-acetyl-sn-glycero-3-phospholipid + gamma-Terpineol

39172. R40315
   Salutaridinol + gamma-Terpinyl acetate <=> 7-O-Acetylsalutaridinol + gamma-Terpineol

39173. R40439
   AMP + gamma-Terpinyl acetate <=> Acetyl adenylate + gamma-Terpineol

39174. R127135
   H2O + gamma-Terpinyl acetate <=> Acetate + gamma-Terpineol

39175. R132849
   gamma-Terpineol <=> H2O + Terpinolene

39176. R132769
   H2O + Terpinolene <=> (R)-(+)-alpha-Terpineol

39177. R28787
   L-Serine + alpha-Terpinyl acetate <=> O-Acetyl-L-serine + (R)-(+)-alpha-Terpineol

39178. R29863
   Phenol + alpha-Terpinyl acetate <=> Phenyl acetate + (R)-(+)-alpha-Terpineol

39179. R29805
   Phenol + Acetyl adenylate <=> AMP + Phenyl acetate

39180. R29806
   Phenol + Heroin <=> Phenyl acetate + 3-Acetylmorphine

39181. R29807
   Phenol + Heroin <=> Phenyl acetate + 6-Acetylmorphine

39182. R29809
   Phenol + Medroxyprogesterone acetate <=> Phenyl acetate + Medroxyprogesterone

39183. R29810
   Phenol + Megestrol acetate <=> Phenyl acetate + Megestrol

39184. R29813
   Phenol + Dexamethasone acetate anhydrous <=> Phenyl acetate + Betamethasone

39185. R29815
   Phenol + Fludrocortisone acetate <=> Phenyl acetate + Fludrocortisone

39186. R29816
   Phenol + Acetylcaranine <=> Phenyl acetate + Caranine

39187. R29817
   Phenol + Lupeol acetate <=> Phenyl acetate + Lupeol

39188. R29818
   Phenol + Acetylbrowniine <=> Phenyl acetate + Browniine

39189. R29819
   Phenol + Nudicauline <=> Phenyl acetate + 14-Deacetylnudicauline

39190. R29821
   Phenol + Tricornine <=> Phenyl acetate + Lycoctonine

39191. R29823
   Phenol + Cucurbitacin B <=> Phenyl acetate + Cucurbitacin D

39192. R29824
   Phenol + Cucurbitacin E <=> Phenyl acetate + Cucurbitacin I

39193. R29825
   Phenol + Cucurbitacin Q <=> Phenyl acetate + Cucurbitacin F

39194. R29826
   Phenol + Asclepin <=> Phenyl acetate + Calactin

39195. R29828
   Phenol + Rhodojaponin IV <=> Phenyl acetate + Grayanotoxin I

39196. R29829
   Phenol + Angustibalin <=> Phenyl acetate + Helenalin

39197. R29830
   Phenol + Arnicolide A <=> Phenyl acetate + Plenolin

39198. R29831
   Phenol + Rutamarin <=> Phenyl acetate + Heliettin

39199. R29832
   Phenol + Eupachlorin acetate <=> Phenyl acetate + Eupachlorin

39200. R29833
   Phenol + Euparotin acetate <=> Phenyl acetate + Euparotin

39201. R29834
   Phenol + Gaillardin <=> Phenyl acetate + Pleniradin

39202. R29835
   Phenol + Tulipinolide <=> Phenyl acetate + Eupatolide

39203. R29836
   Phenol + Cinnamodial <=> Phenyl acetate + Mukaadial

39204. R29842
   Phenol + Thymyl acetate <=> Phenyl acetate + Thymol

39205. R29847
   Phenol + Echitovenine <=> Phenyl acetate + Minovincinine

39206. R29848
   Phenol + 17-O-Acetylnorajmaline <=> Phenyl acetate + Norajmaline

39207. R29849
   Phenol + Taxa-4(20),11(12)-dien-5alpha-yl acetate <=> Phenyl acetate + Taxa-4(20),11(12)-dien-5alpha-ol

39208. R29850
   Phenol + Baccatin III <=> Phenyl acetate + 10-Deacetylbaccatin III

39209. R29851
   Phenol + Megalomicin B <=> Phenyl acetate + Megalomicin A

39210. R29852
   Phenol + Megalomicin C1 <=> Phenyl acetate + Megalomicin B

39211. R29855
   Phenol + 3-O-Acetylhamayne <=> Phenyl acetate + Hamayne

39212. R29856
   Phenol + 1-O-Acetyllycorine <=> Phenyl acetate + Lycorine

39213. R29857
   Phenol + 2-O-Acetylpseudolycorine <=> Phenyl acetate + Pseudolycorine

39214. R29859
   Phenol + Isoamyl acetate <=> Phenyl acetate + 3-Methylbutanol

39215. R29861
   Phenol + Citronellyl acetate <=> Phenyl acetate + beta-Citronellol

39216. R29869
   Phenol + Paramethasone acetate <=> Phenyl acetate + Paramethasone

39217. R29880
   Phenol + (Z)-3-Hexen-1-ol acetate <=> Phenyl acetate + 3-Hexenol

39218. R40485
   Phenyl acetate + Tricalcium phosphate <=> Orthophosphate + Phenol + Acetyl phosphate

39219. R42426
   UDP-glucose + Phenol <=> UDP + Phenylgalactoside

39220. R42878
   ADP + Phenylgalactoside <=> Phenol + ADP-glucose

39221. R43589
   GDP-mannose + Phenol <=> GDP + Phenylgalactoside

39222. R44054
   CDP + Phenylgalactoside <=> Phenol + CDP-glucose

39223. R44508
   dTDP + Phenylgalactoside <=> Phenol + dTDP-glucose

39224. R45335
   Phenylgalactoside + di-trans,poly-cis-Undecaprenyl diphosphate <=> Phenol + alpha-D-Galactosyl-diphosphoundecaprenol

39225. R47288
   Phenol + Geranyl diphosphate <=> Diphosphate + 2-Polyprenylphenol

39226. R47289
   Phenol + all-trans-Hexaprenyl diphosphate <=> Diphosphate + 2-Hexaprenylphenol

39227. R131721
   3-Hexaprenyl-4-hydroxybenzoate <=> CO2 + 2-Hexaprenylphenol

39228. R47290
   Phenol + all-trans-Octaprenyl diphosphate <=> Diphosphate + 2-Octaprenylphenol

39229. R60045
   ATP + Phenol <=> ADP + Phenolic phosphate

39230. R63342
   Orthophosphate + Phenyl glycidyl ether <=> Phenolic phosphate + Glycidol

39231. R63360
   Orthophosphate + Phenyl 5-phospho-alpha-D-ribofuranoside <=> D-Ribose 5-phosphate + Phenolic phosphate

39232. R60509
   ADP + D-Ribose 5-diphosphate <=> ATP + D-Ribose 5-phosphate

39233. R60618
   ADP + ADP-ribose <=> D-Ribose 5-phosphate + P1,P2-Bis(5'-adenosyl) triphosphate

39234. R60619
   ADP + ADP-ribose <=> D-Ribose 5-phosphate + P1,P3-Bis(5'-adenosyl) triphosphate

39235. R60637
   ADP + Ribose triphosphate <=> D-Ribose 5-phosphate + Adenosine tetraphosphate

39236. R60822
   GTP + D-Ribose 5-phosphate <=> GDP + D-Ribose 5-diphosphate

39237. R60543
   ADP + Ribose triphosphate <=> ATP + D-Ribose 5-diphosphate

39238. R60674
   ATP + Ribose triphosphate <=> D-Ribose 5-diphosphate + Adenosine tetraphosphate

39239. R60597
   ADP + alpha-D-Ribose 1-methylphosphonate 5-triphosphate <=> Adenosine tetraphosphate + alpha-D-Ribose 1-methylphosphonate 5-phosphate

39240. R46646
   Neamine + alpha-D-Ribose 1-methylphosphonate 5-phosphate <=> 5''-Phosphoribostamycin + Methylphosphonate

39241. R46648
   Neamine + trans,octacis-Decaprenylphospho-beta-D-ribofuranose 5-phosphate <=> Decaprenol phosphate + 5''-Phosphoribostamycin

39242. R60189
   ATP + Ribostamycin <=> ADP + 5''-Phosphoribostamycin

39243. R62436
   ATP + 5''-Phosphoribostamycin <=> Ribostamycin + Adenosine tetraphosphate

39244. R43232
   Neamine + UDP-L-arabinofuranose <=> UDP + Ribostamycin

39245. R45231
   Ribostamycin + N-Acetyl-D-glucosaminyldiphosphodolichol <=> Dolichyl diphosphate + 2'''-N-Acetyl-6'''-deamino-6'''-hydroxyneomycin C

39246. R41655
   S-Acetyldihydrolipoamide + 6'''-Deamino-6'''-hydroxyneomycin C <=> Dihydrolipoamide + 2'''-N-Acetyl-6'''-deamino-6'''-hydroxyneomycin C

39247. R41860
   S-Acetylthioethanolamine + 6'''-Deamino-6'''-hydroxyneomycin C <=> Cysteamine + 2'''-N-Acetyl-6'''-deamino-6'''-hydroxyneomycin C

39248. R36565
   Cysteamine + Loganin pentaacetate <=> S-Acetylthioethanolamine + 7-Epiloganin tetraacetate

39249. R36566
   Cysteamine + 1-Radyl-2-acetyl-sn-glycero-3-phospholipid <=> S-Acetylthioethanolamine + 1-Organyl-2-lyso-sn-glycero-3-phospholipid

39250. R36567
   Cysteamine + Acetic ester <=> Alcohol + S-Acetylthioethanolamine

39251. R36570
   Cysteamine + O-Acetylneuraminic acid <=> S-Acetylthioethanolamine + Neuraminic acid

39252. R36571
   Cysteamine + N-Acetoxy-4-aminobiphenyl <=> S-Acetylthioethanolamine + N-Hydroxy-4-aminobiphenyl

39253. R36574
   Cysteamine + 5-(4-Acetoxybut-1-ynyl)-2,2'-bithiophene <=> S-Acetylthioethanolamine + 5-(4-Hydroxybut-1-ynyl)-2,2'-bithiophene

39254. R36575
   Cysteamine + Polysialic acid acetylated at O-7 <=> S-Acetylthioethanolamine + alpha-2,8-Linked polymer of sialic acid

39255. R36576
   Cysteamine + 2-Acetyl-1-alkyl-sn-glycero-3-phosphocholine <=> S-Acetylthioethanolamine + 1-Organyl-2-lyso-sn-glycero-3-phosphocholine

39256. R36577
   Cysteamine + 5-(3,4-Diacetoxybut-1-ynyl)-2,2'-bithiophene <=> S-Acetylthioethanolamine + 5-(3-Hydroxy-4-acetoxybut-1-ynyl)-2,2'-bithiophene

39257. R36578
   Cysteamine + 7-O-Acetylsalutaridinol <=> S-Acetylthioethanolamine + Salutaridinol

39258. R36579
   Cysteamine + Acetyl adenylate <=> AMP + S-Acetylthioethanolamine

39259. R36580
   Cysteamine + Heroin <=> S-Acetylthioethanolamine + 3-Acetylmorphine

39260. R36581
   Cysteamine + Heroin <=> S-Acetylthioethanolamine + 6-Acetylmorphine

39261. R36582
   Cysteamine + Methacholine <=> 2-Methylcholine + S-Acetylthioethanolamine

39262. R34744
   Chloramphenicol + Methacholine <=> 2-Methylcholine + Chloramphenicol 3-acetate

39263. R35321
   Pantetheine 4'-phosphate + Methacholine <=> 2-Methylcholine + S-Acetylphosphopantetheine

39264. R35612
   2-Acetyl-1-alkyl-sn-glycero-3-phosphate + 2-Methylcholine <=> 1-Alkyl-sn-glycero-3-phosphate + Methacholine

39265. R34535
   Phospholipid + 1-Alkyl-sn-glycero-3-phosphate <=> 2-Acyl-1-alkyl-sn-glycero-3-phosphate + Lysophospholipid

39266. R34978
   Plasmenylcholine + 1-Alkyl-sn-glycero-3-phosphate <=> 1-(1-Alkenyl)-sn-glycero-3-phosphocholine + 2-Acyl-1-alkyl-sn-glycero-3-phosphate

39267. R34981
   Plasmenylcholine + 2-Acyl-3-O-(beta-D-galactosyl)-sn-glycerol <=> 1,2-Diacyl-3-beta-D-galactosyl-sn-glycerol + 1-(1-Alkenyl)-sn-glycero-3-phosphocholine

39268. R33667
   sn-Glycero-3-phosphocholine + Acyl1-monogalactosyl-diacylglycerol <=> 1,2-Diacyl-3-beta-D-galactosyl-sn-glycerol + 2-Acyl-sn-glycero-3-phosphocholine

39269. R33668
   sn-Glycero-3-phosphocholine + Acyl1-monogalactosyl-diacylglycerol <=> 1,2-Diacyl-3-beta-D-galactosyl-sn-glycerol + 1-Acyl-sn-glycero-3-phosphocholine

39270. R34530
   Phospholipid + 1,2-Diacyl-3-beta-D-galactosyl-sn-glycerol <=> Acyl1-monogalactosyl-diacylglycerol + Lysophospholipid

39271. R35507
   sn-Glycero-3-phospho-1-inositol + Acyl1-monogalactosyl-diacylglycerol <=> 1,2-Diacyl-3-beta-D-galactosyl-sn-glycerol + 1-Acylglycerophosphoinositol

39272. R34538
   Phospholipid + 2-Acyl-3-O-(beta-D-galactosyl)-sn-glycerol <=> 1,2-Diacyl-3-beta-D-galactosyl-sn-glycerol + Lysophospholipid

39273. R35548
   sn-Glycero-3-phosphoethanolamine + 1,2-Diacyl-3-beta-D-galactosyl-sn-glycerol <=> 2-Acyl-3-O-(beta-D-galactosyl)-sn-glycerol + 1-Acyl-sn-glycero-3-phosphoethanolamine

39274. R33651
   sn-Glycero-3-phosphocholine + 2-Acyl-3-O-(beta-D-galactosyl)-sn-glycerol <=> 2-Acyl-sn-glycero-3-phosphocholine + 3-beta-D-Galactosyl-sn-glycerol

39275. R33658
   sn-Glycero-3-phosphocholine + O-1-Alk-1-enyl-2-acyl-sn-glycero-3-phosphoethanolamine <=> 2-Acyl-sn-glycero-3-phosphocholine + 1-(1-Alkenyl)-sn-glycero-3-phosphoethanolamine

39276. R33669
   sn-Glycero-3-phosphocholine + Lysophospholipid <=> Glycerophosphodiester + 2-Acyl-sn-glycero-3-phosphocholine

39277. R33670
   sn-Glycero-3-phosphocholine + Lysophospholipid <=> Glycerophosphodiester + 1-Acyl-sn-glycero-3-phosphocholine

39278. R34528
   Phospholipid + Glycerophosphodiester <=> 2 Lysophospholipid

39279. R34540
   Phospholipid + 1-(1-Alkenyl)-sn-glycero-3-phosphoethanolamine <=> O-1-Alk-1-enyl-2-acyl-sn-glycero-3-phosphoethanolamine + Lysophospholipid

39280. R32252
   Triacylglycerol + 1-(1-Alkenyl)-sn-glycero-3-phosphoethanolamine <=> O-1-Alk-1-enyl-2-acyl-sn-glycero-3-phosphoethanolamine + 1,3-Diacylglycerol

39281. R32382
   Ethanol + O-1-Alk-1-enyl-2-acyl-sn-glycero-3-phosphoethanolamine <=> Long-chain-fatty-acyl ethyl ester + 1-(1-Alkenyl)-sn-glycero-3-phosphoethanolamine

39282. R40556
   Long-chain-fatty-acyl ethyl ester + Tricalcium phosphate <=> Orthophosphate + Ethanol + Acyl phosphate

39283. R36893
   1-Acylglycerol + Acyl phosphate <=> Orthophosphate + 1,3-Diacylglycerol

39284. R35509
   sn-Glycero-3-phospho-1-inositol + 1,3-Diacylglycerol <=> 1-Acylglycerol + 1-Acylglycerophosphoinositol

39285. R35566
   sn-Glycero-3-phosphoethanolamine + 1,3-Diacylglycerol <=> 1-Acylglycerol + 1-Acyl-sn-glycero-3-phosphoethanolamine

39286. R35567
   sn-Glycero-3-phosphoethanolamine + 1,3-Diacylglycerol <=> 1-Acylglycerol + 2-Acyl-sn-glycero-3-phosphoethanolamine

39287. R36891
   1-Acylglycerol + 1-Radyl-2-acyl-sn-glycero-3-phosphocholine <=> 1-Organyl-2-lyso-sn-glycero-3-phosphocholine + 1,3-Diacylglycerol

39288. R34737
   Chloramphenicol + 2-Acetyl-1-alkyl-sn-glycero-3-phosphocholine <=> Chloramphenicol 3-acetate + 1-Organyl-2-lyso-sn-glycero-3-phosphocholine

39289. R34734
   Chloramphenicol + 5-(4-Acetoxybut-1-ynyl)-2,2'-bithiophene <=> Chloramphenicol 3-acetate + 5-(4-Hydroxybut-1-ynyl)-2,2'-bithiophene

39290. R34735
   Chloramphenicol + Polysialic acid acetylated at O-7 <=> Chloramphenicol 3-acetate + alpha-2,8-Linked polymer of sialic acid

39291. R34738
   Chloramphenicol + 5-(3,4-Diacetoxybut-1-ynyl)-2,2'-bithiophene <=> Chloramphenicol 3-acetate + 5-(3-Hydroxy-4-acetoxybut-1-ynyl)-2,2'-bithiophene

39292. R34739
   Chloramphenicol + 7-O-Acetylsalutaridinol <=> Chloramphenicol 3-acetate + Salutaridinol

39293. R34741
   Chloramphenicol + Acetyl adenylate <=> AMP + Chloramphenicol 3-acetate

39294. R34742
   Chloramphenicol + Heroin <=> Chloramphenicol 3-acetate + 3-Acetylmorphine

39295. R34743
   Chloramphenicol + Heroin <=> Chloramphenicol 3-acetate + 6-Acetylmorphine

39296. R34745
   Chloramphenicol + Medroxyprogesterone acetate <=> Chloramphenicol 3-acetate + Medroxyprogesterone

39297. R34746
   Chloramphenicol + Megestrol acetate <=> Chloramphenicol 3-acetate + Megestrol

39298. R34747
   Chloramphenicol + Norethindrone acetate <=> Chloramphenicol 3-acetate + Norethindrone

39299. R34748
   Chloramphenicol + Dexamethasone acetate anhydrous <=> Chloramphenicol 3-acetate + Betamethasone

39300. R34749
   Chloramphenicol + Prednisolone acetate <=> Chloramphenicol 3-acetate + Prednisolone

39301. R34750
   Chloramphenicol + Fludrocortisone acetate <=> Chloramphenicol 3-acetate + Fludrocortisone

39302. R34751
   Chloramphenicol + Acetylcaranine <=> Chloramphenicol 3-acetate + Caranine

39303. R34752
   Chloramphenicol + Lupeol acetate <=> Chloramphenicol 3-acetate + Lupeol

39304. R34753
   Chloramphenicol + Acetylbrowniine <=> Chloramphenicol 3-acetate + Browniine

39305. R34754
   Chloramphenicol + Nudicauline <=> Chloramphenicol 3-acetate + 14-Deacetylnudicauline

39306. R34755
   Chloramphenicol + Ovatine <=> Chloramphenicol 3-acetate + Veatchine

39307. R34756
   Chloramphenicol + Tricornine <=> Chloramphenicol 3-acetate + Lycoctonine

39308. R34757
   Chloramphenicol + Polysialic acid acetylated at O-9 <=> Chloramphenicol 3-acetate + alpha-2,8-Linked polymer of sialic acid

39309. R34758
   Chloramphenicol + Cucurbitacin B <=> Chloramphenicol 3-acetate + Cucurbitacin D

39310. R34759
   Chloramphenicol + Cucurbitacin E <=> Chloramphenicol 3-acetate + Cucurbitacin I

39311. R34760
   Chloramphenicol + Cucurbitacin Q <=> Chloramphenicol 3-acetate + Cucurbitacin F

39312. R34761
   Chloramphenicol + Asclepin <=> Chloramphenicol 3-acetate + Calactin

39313. R34763
   Chloramphenicol + Rhodojaponin IV <=> Chloramphenicol 3-acetate + Grayanotoxin I

39314. R34764
   Chloramphenicol + Angustibalin <=> Chloramphenicol 3-acetate + Helenalin

39315. R34765
   Chloramphenicol + Arnicolide A <=> Chloramphenicol 3-acetate + Plenolin